De Novo Triacylglycerol Biosynthesis TG(20:2(11Z,14Z)/22:1(13Z)/20:5(5Z,8Z,11Z,14Z,17Z)) (PW142863)

Organism: Mus musculus
Category: Metabolic
Propagated by homology from PW035668

Summary
A triglyceride (TG, triacylglycerol, TAG, or triacylglyceride) is an ester derived from glycerol and three fatty acids. Triglycerides are the main constituents of body fat in humans and other animals, as well as vegetable fat. They are also present in the blood to enable the bidirectional transference of adipose fat and blood glucose from the liver, and are a major component of human skin oils. (Wikipedia) De novo biosynthesis of triglycerides is also known as the phosphatidic acid pathway, and it is mainly associated with the liver and adipose tissue. All membrane-localized enzymes are coloured dark green in the image. First, dihydroxyacetone phosphate (or glycerone phosphate) from glycolysis is used by the cytosolic enzyme glycerol-3-phosphate dehydrogenase [NAD(+)] to synthesize sn-glycerol 3-phosphate. Second, the mitochondrial outer membrane enzyme glycerol-3-phosphate acyltransferase esterifies an acyl-group to the sn-1 position of sn-glycerol 3-phosphate to form 1-acyl-sn-glycerol 3-phosphate (lysophosphatidic acid or LPA). The next three steps are localized to the endoplasmic reticulum membrane. The enzyme 1-acyl-sn-glycerol-3-phosphate acyltransferase converts LPA into phosphatidic acid (1,2-diacyl-sn-glycerol 3-phosphate) by esterifying an acyl-group to the sn-2 position of the glycerol backbone. Next, magnesium-dependent phosphatidate phosphatase catalyzes the conversion of phosphatidic acid into diacylglycerol. Last, the enzyme diacylglycerol O-acyltransferase synthesizes triacylglycerol from diacylglycerol and a fatty acyl-CoA.

Proteins
Glycerol-3-phosphate dehydrogenase [NAD(+)], cytoplasmic (Gpd1, P13707); Glycerol-3-phosphate dehydrogenase [NAD(+)], cytoplasmic (Gpd1, Q5DTS5); Glycerol-3-phosphate acyltransferase; 1-acyl-sn-glycerol-3-phosphate acyltransferase

Genes in the diagram
Gpam, Agpat1, Lpin1, Dgat1

Metabolites
Coenzyme A; DG(20:2(11Z,14Z)/22:1(13Z)/0:0); Dihydroxyacetone phosphate; Eicosadienoyl-CoA; Eicosapentaenoyl-CoA; Erucoyl-CoA; Glycerol 3-phosphate; Hydrogen Ion; LysoPA(20:2(11Z,14Z)/0:0); NAD; NADH; PA(20:2(11Z,14Z)/22:1(13Z)); Phosphate; TG(20:2(11Z,14Z)/22:1(13Z)/20:5(5Z,8Z,11Z,14Z,17Z)); Water

Reactions among these elements
1. Dihydroxyacetone phosphate + NADH => Glycerol 3-phosphate + NAD; catalysed by Glycerol-3-phosphate dehydrogenase [NAD(+)], cytoplasmic (Gpd1)
2. Eicosadienoyl-CoA + Glycerol 3-phosphate => Coenzyme A + LysoPA(20:2(11Z,14Z)/0:0); catalysed by Glycerol-3-phosphate acyltransferase (Gpam)
3. LysoPA(20:2(11Z,14Z)/0:0) + Erucoyl-CoA => Coenzyme A + PA(20:2(11Z,14Z)/22:1(13Z)); catalysed by 1-Acyl-sn-glycerol-3-phosphate acyltransferase (Agpat2)
4. PA(20:2(11Z,14Z)/22:1(13Z)) + Water => DG(20:2(11Z,14Z)/22:1(13Z)/0:0) + Phosphate; catalysed by Phosphatidate phosphatase (Lpin1)
5. DG(20:2(11Z,14Z)/22:1(13Z)/0:0) + Eicosapentaenoyl-CoA => TG(20:2(11Z,14Z)/22:1(13Z)/20:5(5Z,8Z,11Z,14Z,17Z)) + Coenzyme A; catalysed by Diacylglycerol O-acyltransferase